Xenobiotics metabolism in Escherichia coli DEC10C
Subsystem of AGORA2 Escherichia coli DEC10C, a genome-scale metabolic model of Escherichia coli DEC10C, version 2.01. It holds 35 reactions and 40 genes.

1. 2-Aryl-2-methylmalonate carboxy-lyase
   2-Aryl-2-methylmalonate + H+ ⇌ 2-Arylpropionate + CO2  (cytosol)
   Genes: BD55_RS18475 or WP_001283499.1

2. alcophosphamide:NAD+ oxidoreductase
   Aldophosphamide + H+ + NADH ⇌ Alcophosphamide + NAD+  (cytosol)
   Genes: BD55_RS11930 or BD55_RS17060 or WP_000737339.1 or BD55_RS03245 or BD55_RS26855 or BD55_RS10410

3. 2-carboxybenzaldehyde dehydrogenase
   H2O + NAD+ + o-Formylbenzoic acid ⇌ 2 H+ + NADH + Phthalate  (cytosol)
   Genes: WP_000799956.1 or WP_001289165.1 or BD55_RS24280

4. Cyclohexylamine:oxygen oxidoreductase (deaminating)
   Cyclohexylamine + H2O + O2 → Cyclohexanone + Hydrogen peroxide + Ammonium  (cytosol)
   Genes: BD55_RS19500 or WP_001094499.1

5. (1-Hydroxycyclohexan-1-yl)acetyl-CoA cyclohexanone-lyase
   (1-Hydroxycyclohexan-1-yl)acetyl-CoA ⇌ Acetyl-CoA + Cyclohexanone + H+  (cytosol)
   Genes: BD55_RS03370 or WP_001013499.1

6. cis-3-Chloro-2-propene-1-ol:NAD+ oxidoreductase
   cis-3-Chloro-2-propene-1-ol + NAD+ ⇌ cis-3-Chloroallyl aldehyde + H+ + NADH  (cytosol)
   Genes: BD55_RS03245 or BD55_RS26855 or BD55_RS11930 or BD55_RS17060 or WP_000737339.1 or BD55_RS10410

7. Cephalosporin-C acetylhdrolase
   Cephalosporin C + H2O ⇌ Acetate + Deacetylcephalosporin C + H+  (cytosol)
   Genes: WP_001296987.1

8. Malonyl-CoA:3,4-dichloroaniline N-malonyltransferase
   3,4-Dichloroaniline + Malonyl-CoA ⇌ N-(3,4-Dichlorophenyl)-malonamate + CoA  (cytosol)
   Genes: BD55_RS11855 or WP_000187896.1

9. Dichloromethane chloride-lyase (chloride-hydrolysing)
   Dichloromethane + H2O ⇌ 2 Hydrochloric Acid + formaldehyde  (cytosol)
   Genes: WP_000281685.1 or BD55_RS02290 or BD55_RS22420

10. formaldehyde:NAD+ oxidoreductase (mycothiol-formylating)
   formaldehyde + Mycothiol + NAD+ ⇌ H+ + NADH + S-Formylmycothiol  (cytosol)
   Genes: WP_001289165.1 or BD55_RS24280 or WP_000799956.1

11. 5,6-dihydro-5-fluorouracil amidohydrolase
   5,6-Dihydro-5-fluorouracil + H2O ⇌ alpha-Fluoro-beta-ureidopropionic acid + H+  (cytosol)
   Genes: BD55_RS28400

12. 5-deoxy-5-fluorocytidine aminohydrolase
   5-Deoxy-5-fluorocytidine + H2O + H+ ⇌ 5-Deoxy-5-fluorouridine + Ammonium  (cytosol)
   Genes: BD55_RS04260

13. N-Formimino-L-aspartate iminohydrolase
   H2O + N-Formimino-L-aspartate ⇌ N-Formyl-L-aspartate + Ammonium  (cytosol)
   Genes: BD55_RS04195 or BD55_RS29410

14. ATP:5-fluorodeoxyuridine 5-phosphotransferase
   5-Fluorodeoxyuridine + ATP ⇌ 5-Fluorodeoxyuridine monophosphate + ADP  (cytosol)
   Genes: WP_001173673.1

15. ATP:5-fluorouridine 5-phosphotransferase
   5-Fluorouridine + ATP ⇌ 5-Fluorouridine monophosphate + ADP  (cytosol)
   Genes: WP_000808376.1 or BD55_RS20890

16. 5-fluorouridine monophosphate:diphosphate phospho-alpha-D-ribosyl-transferase
   5-Fluorouracil + H+ + 5-Phospho-alpha-D-ribose 1-diphosphate ⇌ 5-Fluorouridine monophosphate + Diphosphate  (cytosol)
   Genes: BD55_RS17815 or WP_000334220.1

17. ATP:guanidinoethyyl-methyl-phosphate phosphotransferase
   ATP + Guanidinoethyl methyl phosphate ⇌ ADP + H+ + N-Phosphoguanidinoethyl methyl phosphate  (cytosol)
   Genes: BD55_RS19100

18. 4-Hydroxybenzoylformate carboxy-lyase
   4-Hydroxybenzoylformate + H+ ⇌ 4-Hydroxybenzaldehyde (iJN746) + CO2  (cytosol)
   Genes: BD55_RS13775

19. Trichloroethanol:NAD+ Oxidoreductase, EC 1.1.1.1
   Chloral Hydrate + H+ + NADH → Trichloroethanol + H2O + NAD+  (cytosol)
   Genes: BD55_RS10410 or BD55_RS03245 or BD55_RS26855 or BD55_RS17060 or BD55_RS11930 or WP_000737339.1

20. 4-Hydroxymethylsalicylaldehyde: NAD+ Oxidoreductase
   2-Hydroxy-4-hydroxymethyl-benzaldehyde + H2O + NAD+ ⇌ 4-Hydroxymethylsalicylate + 2 H+ + NADH  (cytosol)
   Genes: WP_000799956.1 or WP_001289165.1 or BD55_RS24280

21. 1-Hydroxy-2-naphthaldehyde: NAD+ Oxidoreductase
   1-Hydroxy-2-naphthaldehyde + H2O + NAD+ ⇌ 1-Hydroxy-2-naphthoate + 2 H+ + NADH  (cytosol)
   Genes: WP_000799956.1 or BD55_RS24280 or WP_001289165.1

22. 2-hydroxy-6-oxocyclohexane-1-carbonyl-CoA hydrolase (decyclizing)
   6-Oxo-2-hydroxycyclohexane-1-carboxyl-CoA + H2O ⇌ 3-Hydroxypimelyl-CoA + H+  (cytosol)
   Genes: BD55_RS03385 or BD55_RS16430

23. 4-hydroxy-5-phenyltetrahydro-1,3-oxazin-2-one:NAD+ oxidoreductase
   4-Hydroxy-5-phenyltetrahydro-1,3-oxazin-2-one + NAD+ ⇌ 5-Phenyl-1,3-oxazinane-2,4-dione + H+ + NADH  (cytosol)
   Genes: BD55_RS10410 or BD55_RS11930 or BD55_RS17060 or WP_000737339.1 or BD55_RS03245 or BD55_RS26855

24. 3-Isopropylbut-3-enoyl-CoA thioesterase
   3-Isopropylbut-3-enoyl-CoA + H2O ⇌ 3-Isopropylbut-3-enoic acid + CoA + 2 H+  (cytosol)
   Genes: BD55_RS16430 or BD55_RS03385

25. 2-Ketocyclohexane-1-carboxyl-CoA Hydrolase
   2-Oxocyclohexane-1-carbonyl-CoA + H2O ⇌ 2 H+ + Pimeloyl-CoA  (cytosol)
   Genes: BD55_RS03385 or BD55_RS16430

26. ATP:5-methyldeoxycytidine-5-phosphate phosphotransferase
   ATP + Deoxy-5-methylcytidylate ⇌ 5-Methyldeoxycytidine diphosphate + ADP  (cytosol)
   Genes: WP_000224573.1

27. 3-Methylsalicylaldehyde: NAD+ Oxidoreductase
   H2O + 2-Hydroxy-3-methylbenzaldehyde + NAD+ ⇌ 3-Methylsalicylate + 2 H+ + NADH  (cytosol)
   Genes: WP_000799956.1 or WP_001289165.1 or BD55_RS24280

28. 1-Naphthaldehyde: NAD+ Oxidoreductase
   1-Naphthaldehyde + H2O + NAD+ ⇌ alpha-Naphthoic acid + 2 H+ + NADH  (cytosol)
   Genes: BD55_RS24280 or WP_001289165.1 or WP_000799956.1

29. 2-Naphthaldehyde: NAD+ Oxidoreductase
   2-Naphthaldehyde + H2O + NAD+ ⇌ beta-Naphthoic acid + 2 H+ + NADH  (cytosol)
   Genes: WP_000799956.1 or BD55_RS24280 or WP_001289165.1

30. Penicillin hydrolase
   H2O + Penicillin ⇌ H+ + Penicilloic acid  (cytosol)
   Genes: BD55_RS28400

31. Penicillin G Hydrolase
   H2O + Penicillin G → Benzylpenicilloic acid + H+  (cytosol)
   Genes: BD55_RS28400

32. 2-phenyl-1,3-propanediol monocarbamate:NAD+ oxidoreductase
   2-Phenyl-1,3-propanediol monocarbamate + NAD+ ⇌ 3-Carbamoyl-2-phenylpropionaldehyde + H+ + NADH  (cytosol)
   Genes: BD55_RS26855 or BD55_RS03245 or WP_000737339.1 or BD55_RS17060 or BD55_RS11930 or BD55_RS10410

33. trans-3-Chloro-2-propene-1-ol:NAD+ oxidoreductase
   NAD+ + trans-3-Chloro-2-propene-1-ol ⇌ H+ + NADH + trans-3-Chloroallyl aldehyde  (cytosol)
   Genes: BD55_RS10410 or BD55_RS11930 or BD55_RS17060 or WP_000737339.1 or BD55_RS03245 or BD55_RS26855

34. 6-thioinosine 5-monophosphate:NAD+ oxidoreductase
   6-Thioinosine 5-monophosphate + H2O + NAD+ ⇌ 6-Thioxanthine 5-monophosphate + H+ + NADH  (cytosol)
   Genes: WP_001299507.1

35. ATP:viomycin O-phosphotransferase
   ATP + Viomycin ⇌ ADP + H+ + O-Phosphoviomycin  (cytosol)
   Genes: WP_000024297.1 or BD55_RS07865 or BD55_RS27510 or WP_000002907.1